NceranaeBRL01 (maureencarey/paradigm): Phospholipid Biosynthesis
Organism: an organism or community that the file does not name
10 reactions and 8 genes.
The model file names no subsystems; reactions are grouped by the subsystem or pathway that their identifiers have in BiGG, VMH, KEGG or MetaCyc, so a group may be only a fragment of its pathway.

- H2O + 0.01 1 Phosphatidyl D myo inositol 3 5 bisphosphate yeast specific → Phosphate + 0.01 Phosphatidyl 1D myo 3 inositol yeast specific in the cytoplasm. 1 phosphatidylinositol 3 5 bisphosphate 5 phosphatase  yeast specific, encoded by NCER_100169-t26_1-p1 or NCER_100659-t26_1-p1. MetaNetX MNXR102701.
- ATP + 0.01 Phosphatidyl 1D myo inositol yeast specific → ADP + H+ + 0.01 Phosphatidyl 1D myo 3 inositol yeast specific in the cytoplasm. 1 phosphatidylinositol 3 kinase  yeast specific, encoded by NCER_101332-t26_1-p1. MetaNetX MNXR102847.
- H2O + 0.01 1 Phosphatidyl D myo inositol 4 5 bisphosphate yeast specific → Phosphate + 0.01 Phosphatidyl 1D myo 4 inositol yeast specific in the cytoplasm. 1 phosphatidylinositol 4 5 bisphosphate 5 phosphatase  yeast specific, encoded by NCER_100169-t26_1-p1. MetaNetX MNXR102712.
- 0.01 Diacylglycerol pyrophosphate yeast specific + H2O → H+ + 0.01 Phosphatidate yeast specific + Phosphate in the cytoplasm. Lipid phosphate phosphatase  yeast specific, encoded by NCER_100617-t26_1-p1. MetaNetX MNXR101201.
- H2O + 0.01 Phosphatidate yeast specific → 0.01 1 2 Diacylglycerol yeast specific + Phosphate in the cytoplasm. Diacylglycerol pyrophosphate phosphatase  yeast specific, encoded by NCER_100617-t26_1-p1. MetaNetX MNXR97131.
- 0.01 1 2 Diacylglycerol yeast specific + CDPcholine → CMP + H+ + 0.01 Phosphatidylcholine yeast specific in the cytoplasm. Diacylglycerol cholinephosphotransferase  yeast specific, encoded by NCER_101291-t26_1-p1. MetaNetX MNXR97090.
- 0.01 1 2 Diacylglycerol yeast specific + CDPethanolamine → CMP + H+ + 0.01 Phosphatidylethanolamine yeast specific in the cytoplasm. Ethanolaminephosphotransferase  yeast specific, encoded by NCER_101291-t26_1-p1. MetaNetX MNXR97973.
- CTP + H+ + 0.01 Phosphatidate yeast specific → 0.01 CDPdiacylglycerol yeast specific + Diphosphate in the cytoplasm. CDP Diacylglycerol synthetase  yeast specific, encoded by NCER_100462-t26_1-p1. MetaNetX MNXR97171.
- 0.01 CDPdiacylglycerol yeast specific [cytoplasm] + Glycerol 3-phosphate [cytoplasm] → CMP [cytoplasm] + H+ [cytoplasm] + 0.01 Phosphatidylglycerophosphate yeast specific [mitochondrion]. CDP diacylglycerol  serine O phosphatidyltransferae  yeast specific  mitochondrial, encoded by NCER_102025-t26_1-p1. MetaNetX MNXR96552.
- ATP + 0.01 Phosphatidyl 1D myo inositol yeast specific → ADP + H+ + 0.01 Phosphatidyl 1D myo 4 inositol yeast specific in the cytoplasm. Phosphatidylinositol 4 kinase  yeast specific, encoded by NCER_101196-t26_1-p1. MetaNetX MNXR102848.